Organism: Escherichia coli O157:H7 str. Sakai
Category: Metabolic
Propagated by homology from PW002083

Description
The multi-enzyme complex catalyze three reactions that constitute a cycle, which is an essential source of acetyl-CoA. Pyruvate dehydrogenase E1 and dihydrolipoyllysine-residue acetyltransferase catalyzes pyruvic acid to acetyl-CoA and CO2. Acetyl-CoA is required for the TCA cycle. Lipoamide dehydrogenase reduces NAD+ to NADH.

Pathway: Pyruvate Decarboxylation to Acetyl-CoA (PW353417)